Cardiolipin Biosynthesis CL(i-12:0/17:0/a-21:0/25:0) (SMP0302760)

Organism: Mus musculus
Category: Metabolite Pathway / Metabolic

Summary:
Cardiolipin (CL) is an important component of the inner mitochondrial membrane where it constitutes about 20% of the total lipid composition. It is essential for the optimal function of numerous enzymes that are involved in mitochondrial energy metabolism (Wikipedia). Cardiolipin biosynthesis occurs mainly in the mitochondria, but there also exists an alternative synthesis route for CDP-diacylglycerol that takes place in the endoplasmic reticulum. This second route may supplement this pathway. All membrane-localized enzymes are coloured dark green in the image. First, dihydroxyacetone phosphate (or glycerone phosphate) from glycolysis is used by the cytosolic enzyme glycerol-3-phosphate dehydrogenase [NAD(+)] to synthesize sn-glycerol 3-phosphate. Second, the mitochondrial outer membrane enzyme glycerol-3-phosphate acyltransferase esterifies an acyl-group to the sn-1 position of sn-glycerol 3-phosphate to form 1-acyl-sn-glycerol 3-phosphate (lysophosphatidic acid or LPA). Third, the enzyme 1-acyl-sn-glycerol-3-phosphate acyltransferase converts LPA into phosphatidic acid (PA or 1,2-diacyl-sn-glycerol 3-phosphate) by esterifying an acyl-group to the sn-2 position of the glycerol backbone. PA is then transferred to the inner mitochondrial membrane to continue cardiolipin synthesis. Fourth, magnesium-dependent phosphatidate cytidylyltransferase catalyzes the conversion of PA into CDP-diacylglycerol. Fifth, CDP-diacylglycerol--glycerol-3-phosphate 3-phosphatidyltransferase synthesizes phosphatidylglycerophosphate (PGP). Sixth, phosphatidylglycerophosphatase and protein-tyrosine phosphatase dephosphorylates PGP to form phosphatidylglycerol (PG). Last, cardiolipin synthase catalyzes the synthesis of cardiolipin by transferring a phosphatidyl group from a second CDP-diacylglycerol to PG. It requires a divalent metal cation cofactor.

References:
PMID 3027100, PMID 3755721, PMID 3015943, PMID 1721057, PMID 16682971, PMID 16141072